Fatty acid oxidation in Megamonas hypermegale ART12/1
Subsystem of AGORA 1.03 Megamonas hypermegale ART12/1, a genome-scale metabolic model of Megamonas hypermegale ART12/1. It holds 9 reactions and 6 genes.

1. acetyl-CoA C-acyltransferase (butanoyl-CoA) (r), EC 2.3.1.16, 2.3.1.9
   Acetyl-CoA + Butanoyl-CoA ⇌ 3-Oxohexanoyl-CoA + CoA  (cytosol)
   Genes: 657316.3.peg.1626 or 657316.3.peg.1626

2. acetyl-CoA C-acyltransferase (hexanoyl-CoA) (r), EC 2.3.1.9
   Acetyl-CoA + Hexanoyl-CoA (n-C6:0CoA) ⇌ 3-Oxooctanoyl-CoA + CoA  (cytosol)
   Genes: 657316.3.peg.1626

3. acetyl-CoA C-acyltransferase (octanoyl-CoA) (r), EC 2.3.1.16, 2.3.1.9
   Acetyl-CoA + Octanoyl-CoA (n-C8:0CoA) ⇌ 3-Oxodecanoyl-CoA + CoA  (cytosol)
   Genes: 657316.3.peg.1626

4. acetyl-CoA C-acyltransferase (decanoyl-CoA) (r), EC 2.3.1.9
   Acetyl-CoA + Decanoyl-CoA (n-C10:0CoA) ⇌ 3-Oxododecanoyl-CoA + CoA  (cytosol)
   Genes: 657316.3.peg.1626

5. acetyl-CoA C-acyltransferase (dodecanoyl-CoA) (r), EC 2.3.1.16, 2.3.1.9
   Acetyl-CoA + Dodecanoyl-CoA (n-C12:0CoA) ⇌ 3-Oxotetradecanoyl-CoA + CoA  (cytosol)
   Genes: 657316.3.peg.1626

6. acetyl-CoA C-acyltransferase (tetradecanoyl-CoA) (r), EC 2.3.1.155, 2.3.1.16, 2.3.1.9
   Acetyl-CoA + Tetradecanoyl-CoA (n-C14:0CoA) ⇌ 3-oxopalmitoyl-CoA(4-) + CoA  (cytosol)
   Genes: 657316.3.peg.1626

7. Acetyl Coenzyme A Carboxylase, EC 6.4.1.2
   Acetyl-CoA + ATP + Bicarbonate → ADP + H+ + Malonyl-CoA + phosphate  (cytosol)
   Genes: 657316.3.peg.511

8. Malonyl Coenzyme A-Acp Transacylase, EC 2.3.1.-, 2.3.1.0, 2.3.1.39
   acyl carrier protein + Malonyl-CoA ⇌ CoA + Malonyl-[acyl-carrier protein]  (cytosol)
   Genes: 657316.3.peg.1639 and 657316.3.peg.1640

9. Acetyl Coenzyme A Acp Transacylase, EC 2.3.1.-, 2.3.1.179, 2.3.1.180
   acyl carrier protein + Acetyl-CoA ⇌ Acetyl-ACP + CoA  (cytosol)
   Genes: 657316.3.peg.1635 and 657316.3.peg.1642

Genes: 657316.3.peg.1626, 657316.3.peg.511, 657316.3.peg.1635, 657316.3.peg.1642, 657316.3.peg.1639, 657316.3.peg.1640